One subsystem of 237258.0 (lanl/friendlyNets), a genome-scale metabolic model of Cloacibacterium normanense: 32 reactions and 14 genes.
The model file names no subsystems; reactions are grouped by the subsystem or pathway that their identifiers have in BiGG, VMH, KEGG or MetaCyc, so a group may be only a fragment of its pathway.

1. (3R)-3-Hydroxybutanoyl-[acyl-carrier-protein] hydro-lyase, EC 2.3.1.85, 2.3.1.86, 4.2.1.58
   (R)-3-Hydroxyoctanoyl-[acyl-carrier protein] ⇌ (2E)-Octenoyl-[acp] + H2O  (cytosol)
   Genes: EB819_RS06965 [WP_069798088.1]

2. Octanoyl-[acyl-carrier protein]:malonyl-CoA C-acyltransferase(decarboxylating, oxoacyl- and enoyl-reducing), EC 1.3.1.9, 2.3.1.86
   NADH + H+ + (2E)-Octenoyl-[acp] → Octanoyl-ACP + NAD  (cytosol)
   Genes: EB819_RS06120 [WP_069796574.1] or EB819_RS05225 [WP_069797512.1]

3. Octanoyl-[acyl-carrier protein]:malonyl-[acyl-carrier-protein] C-acyltransferase (decarboxylating), EC 2.3.1.179, 2.3.1.180, 2.3.1.41
   Octanoyl-ACP + Malonyl-acyl-carrierprotein- → CO2 + 3-oxodecanoyl-acp + ACP  (cytosol)
   Genes: fabF [WP_069800764.1]

4. (3R)-3-Hydroxydecanoyl-[acyl-carrier-protein]:NADP+ oxidoreductase, EC 1.1.1.100, 2.3.1.85, 2.3.1.86
   (R)-3-Hydroxydecanoyl-[acyl-carrier protein] + NADP ⇌ 3-oxodecanoyl-acp + NADPH + H+  (cytosol)
   Genes: fabG [WP_069799888.1]

5. [Acyl-carrier-protein] acetyltransferase
   hexadecanoyl-acp + CoA + H+ ⇌ Palmitoyl-CoA + ACP  (cytosol)
   Genes: fabD [WP_069800181.1]

6. Malonyl-CoA:[acyl-carrier-protein] S-malonyltransferase, EC 2.3.1.39, 2.3.1.85, 2.3.1.86
   H+ + Malonyl-CoA + ACP ⇌ CoA + Malonyl-acyl-carrierprotein-  (cytosol)
   Genes: fabD [WP_069800181.1] or EB819_RS09150 [WP_069800766.1]

7. butyryl-[acyl-carrier protein]:malonyl-[acyl-carrier-protein] C-acyltransferase (decarboxylating), EC 2.3.1.179, 2.3.1.180, 2.3.1.41
   Butyryl-ACP + Malonyl-acyl-carrierprotein- → 3-Oxohexanoyl-[acp] + CO2 + ACP  (cytosol)
   Genes: fabF [WP_069800764.1]

8. (3R)-3-Hydroxyhexanoyl-[acyl-carrier-protein]:NADP+ oxidoreductase, EC 1.1.1.100, 2.3.1.85, 2.3.1.86
   D-3-Hydroxyhexanoyl-[acp] + NADP ⇌ NADPH + 3-Oxohexanoyl-[acp]  (cytosol)
   Genes: fabG [WP_069799888.1]

9. acetyl-CoA:[acyl-carrier-protein] S-acetyltransferase, EC 2.3.1.179, 2.3.1.180, 2.3.1.38
   Acetyl-CoA + ACP ⇌ CoA + Acetyl-ACP  (cytosol)
   Genes: EB819_RS09150 [WP_069800766.1]

10. Acyl-[acyl-carrier-protein]:malonyl-[acyl-carrier-protein] C-acyltransferase (decarboxylating), EC 2.3.1.179, 2.3.1.180, 2.3.1.41
   Acetyl-ACP + Malonyl-acyl-carrierprotein- → CO2 + Acetoacetyl-ACP + ACP  (cytosol)
   Genes: fabF [WP_069800764.1]

11. (3R)-3-Hydroxybutanoyl-[acyl-carrier protein]:NADP+ oxidoreductase, EC 1.1.1.100, 2.3.1.85, 2.3.1.86
   NADP + (R)-3-Hydroxybutanoyl-[acyl-carrier protein] ⇌ NADPH + Acetoacetyl-ACP  (cytosol)
   Genes: fabG [WP_069799888.1]

12. hexanoyl-[acyl-carrier protein]:malonyl-[acyl-carrier-protein] C-acyltransferase (decarboxylating), EC 2.3.1.179, 2.3.1.180, 2.3.1.41
   Hexanoyl-ACP + H+ + Malonyl-acyl-carrierprotein- → 3-oxooctanoyl-acp + CO2 + ACP  (cytosol)
   Genes: fabF [WP_069800764.1]

13. (3R)-3-Hydroxyoctanoyl-[acyl-carrier-protein]:NADP+ oxidoreductase, EC 1.1.1.100, 2.3.1.85, 2.3.1.86
   NADP + (R)-3-Hydroxyoctanoyl-[acyl-carrier protein] ⇌ NADPH + H+ + 3-oxooctanoyl-acp  (cytosol)
   Genes: fabG [WP_069799888.1]

14. FabH, EC 2.3.1.180
   Acetyl-CoA + Malonyl-acyl-carrierprotein- → Acetoacetyl-ACP + CoA + CO2  (cytosol)
   Genes: EB819_RS06210 [WP_069796609.1] or EB819_RS06125 [WP_069796577.1] or EB819_RS02780 [WP_069797341.1]

15. Decanoyl-[acyl-carrier protein]:malonyl-[acyl-carrier-protein] C-acyltransferase (decarboxylating), EC 2.3.1.179, 2.3.1.180, 2.3.1.41
   Decanoyl-ACP + Malonyl-acyl-carrierprotein- → 3-oxododecanoyl-acp + CO2 + ACP  (cytosol)
   Genes: fabF [WP_069800764.1]

16. (3R)-3-Hydroxydodecanoyl-[acyl-carrier-protein]:NADP+ oxidoreductase, EC 1.1.1.100, 2.3.1.85, 2.3.1.86
   D-3-Hydroxydodecanoyl-[acp] + NADP ⇌ NADPH + 3-oxododecanoyl-acp  (cytosol)
   Genes: fabG [WP_069799888.1]

17. dodecanoyl-[acyl-carrier-protein]:malonyl-[acyl-carrier-protein] C-acyltransferase (decarboxylating), EC 2.3.1.179, 2.3.1.180, 2.3.1.41
   Dodecanoyl-ACP + Malonyl-acyl-carrierprotein- → 3-oxotetradecanoyl-acp + CO2 + ACP  (cytosol)
   Genes: fabF [WP_069800764.1]

18. (3R)-3-Hydroxytetradecanoyl-[acyl-carrier-protein]:NADP+ oxidoreductase, EC 1.1.1.100, 2.3.1.85, 2.3.1.86
   NADP + HMA ⇌ NADPH + 3-oxotetradecanoyl-acp  (cytosol)
   Genes: fabG [WP_069799888.1]

19. Tetradecanoyl-[acyl-carrier protein]:malonyl-[acyl-carrier-protein] C-acyltransferase (decarboxylating), EC 2.3.1.179, 2.3.1.180, 2.3.1.41
   Myristoyl-ACP + Malonyl-acyl-carrierprotein- → CO2 + 3-oxohexadecanoyl-acp + ACP  (cytosol)
   Genes: fabF [WP_069800764.1]

20. (3R)-3-Hydroxypalmitoyl-[acyl-carrier-protein]:NADP+ oxidoreductase, EC 1.1.1.100, 2.3.1.85, 2.3.1.86
   R-3-hydroxypalmitoyl-acyl-carrierprotein- + NADP ⇌ 3-oxohexadecanoyl-acp + NADPH  (cytosol)
   Genes: fabG [WP_069799888.1]

21. (3R)-3-Hydroxybutanoyl-[acyl-carrier-protein] hydro-lyase, EC 4.2.1.58
   (R)-3-Hydroxybutanoyl-[acyl-carrier protein] ⇌ But-2-enoyl-[acyl-carrier protein] + H2O  (cytosol)
   Genes: EB819_RS06965 [WP_069798088.1]

22. Butyryl-[acyl-carrier protein]:malonyl-CoA C-acyltransferase(decarboxylating, oxoacyl- and enoyl-reducing), EC 1.3.1.9, 2.3.1.86
   NADH + 2 H+ + But-2-enoyl-[acyl-carrier protein] → NAD + Butyryl-ACP  (cytosol)
   Genes: EB819_RS06120 [WP_069796574.1] or EB819_RS05225 [WP_069797512.1]

23. Decanoyl-[acyl-carrier protein]:malonyl-CoA C-acyltransferase(decarboxylating, oxoacyl- and enoyl-reducing), EC 1.3.1.9, 2.3.1.86
   (2E)-Decenoyl-[acp] + NADH + 2 H+ → NAD + Decanoyl-ACP  (cytosol)
   Genes: EB819_RS06120 [WP_069796574.1] or EB819_RS05225 [WP_069797512.1]

24. (3R)-3-Hydroxybutanoyl-[acyl-carrier-protein] hydro-lyase, EC 2.3.1.85, 2.3.1.86, 4.2.1.58
   D-3-Hydroxyhexanoyl-[acp] ⇌ (2E)-Hexenoyl-[acp] + H2O  (cytosol)
   Genes: EB819_RS06965 [WP_069798088.1]

25. Hexanoyl-[acyl-carrier protein]:malonyl-CoA C-acyltransferase(decarboxylating, oxoacyl- and enoyl-reducing), EC 1.3.1.9, 2.3.1.86
   NADH + H+ + (2E)-Hexenoyl-[acp] → NAD + Hexanoyl-ACP  (cytosol)
   Genes: EB819_RS06120 [WP_069796574.1] or EB819_RS05225 [WP_069797512.1]

26. Palmitate:CoA ligase (AMP-forming), EC 6.2.1.3
   Palmitate + ATP + CoA → PPi + AMP + H+ + Palmitoyl-CoA  (cytosol)
   Genes: EB819_RS00555 [WP_069797953.1] or EB819_RS04805 [WP_069798940.1]

27. (3R)-3-Hydroxybutanoyl-[acyl-carrier-protein] hydro-lyase, EC 2.3.1.85, 2.3.1.86, 4.2.1.58
   D-3-Hydroxydodecanoyl-[acp] ⇌ H2O + (2E)-Dodecenoyl-[acp]  (cytosol)
   Genes: EB819_RS06965 [WP_069798088.1]

28. Dodecanoyl-[acyl-carrier protein]:malonyl-CoA C-acyltransferase(decarboxylating, oxoacyl- and enoyl-reducing), EC 1.3.1.9, 2.3.1.86
   (2E)-Dodecenoyl-[acp] + NADH + 2 H+ → Dodecanoyl-ACP + NAD  (cytosol)
   Genes: EB819_RS06120 [WP_069796574.1] or EB819_RS05225 [WP_069797512.1]

29. Acetyl-CoA:carbon-dioxide ligase (ADP-forming), EC 6.4.1.2
   ATP + Acetyl-CoA + H2CO3 → ADP + Phosphate + H+ + Malonyl-CoA  (cytosol)
   Genes: accD [WP_069799756.1] or EB819_RS00185 [WP_069798823.1]

30. Tetradecanoyl-[acyl-carrier protein]:malonyl-CoA C-acyltransferase(decarboxylating, oxoacyl- and enoyl-reducing), EC 1.3.1.9, 2.3.1.86
   (2E)-Tetradecenoyl-[acp] + NADH + 2 H+ → NAD + Myristoyl-ACP  (cytosol)
   Genes: EB819_RS06120 [WP_069796574.1] or EB819_RS05225 [WP_069797512.1]

31. (3R)-3-Hydroxypalmitoyl-[acyl-carrier-protein] hydro-lyase, EC 2.3.1.85, 2.3.1.86, 4.2.1.61
   R-3-hydroxypalmitoyl-acyl-carrierprotein- ⇌ H2O + (2E)-Hexadecenoyl-[acp]  (cytosol)
   Genes: EB819_RS06965 [WP_069798088.1]

32. Hexadecanoyl-[acyl-carrier protein]:malonyl-CoA C-acyltransferase(decarboxylating, oxoacyl- and enoyl-reducing), EC 1.3.1.9, 2.3.1.86
   (2E)-Hexadecenoyl-[acp] + NADH + H+ → NAD + hexadecanoyl-acp  (cytosol)
   Genes: EB819_RS06120 [WP_069796574.1] or EB819_RS05225 [WP_069797512.1]

Subsystem: Fatty acid biosynthesis